EMBL GEMs Prevotella denticola F0289: Fatty acid activation
Organism: Prevotella denticola F0289
3 reactions and 3 genes.
The model file names no subsystems; reactions are grouped by the subsystem or pathway that their identifiers have in BiGG, VMH, KEGG or MetaCyc, so a group may be only a fragment of its pathway.

1. Fatty acid  CoA ligase  hexadecanoate, EC 6.2.1.3
   ATP + CoA + Hexadecanoate (n-C16:0) -> AMP + Palmitoyl-CoA (n-C16:0CoA) + Diphosphate  (cytosol)
   Genes: WP_004352260.1 or WP_013670588.1 or WP_013671903.1

2. Fatty acid  CoA ligase  hexadecenoate
   ATP + CoA + Hexadecenoate (n-C16:1) -> AMP + Hexadecenoyl-CoA (n-C16:1CoA) + Diphosphate  (cytosol)
   Genes: WP_004352260.1 or WP_013671903.1

3. Fatty acid  CoA ligase  octadecenoate
   ATP + CoA + Octadecenoate (n-C18:1) -> AMP + Octadecenoyl-CoA (n-C18:1CoA) + Diphosphate  (cytosol)
   Genes: WP_004352260.1 or WP_013671903.1

Genes: WP_004352260.1, WP_013670588.1, WP_013671903.1